Lreu_LTH5448 (Lactobacillus_reuteri_MM41A_GEM): Butanoate metabolism
Organism: Limosilactobacillus reuteri
3 reactions and 1 gene.
The model file names no subsystems; reactions are grouped by the subsystem or pathway that their identifiers have in BiGG, VMH, KEGG or MetaCyc, so a group may be only a fragment of its pathway.

- (R,R)-2,3-Butanediol + NAD+ <-> R Acetoin + H+ + NADH in the cytosol. (R,R)-butanediol dehydrogenase (EC 1.1.1.4), encoded by HN00_RS07090.
- R Acetoin + NAD+ <-> Diacetyl + H+ + NADH in the cytosol. Acetoin dehydrogenase (EC 1.1.1.303), encoded by HN00_RS07090.
- CO2 + H2O <-> H+ + Bicarbonate in the cytosol. HCO3 equilibration reaction (EC 4.2.1.1), no gene assigned.